One subsystem of output_orthofinder_from_CFT073 (PaulineGHG/aucomana), a genome-scale metabolic model of an organism or community that the file does not name: 3 reactions and 3 genes.

1. Dihydrolipoamide dehydrogenase
   a [pyruvate dehydrogenase E2 protein] N6-dihydrolipoyl-L-lysine + NAD+ => a [pyruvate dehydrogenase E2 protein] N6-lipoyl-L-lysine + NADH + H+  (cytosol)
   Genes: (LF82_1694) or (LF82_1218)

2. Pyruvate dehydrogenase E1 component
   pyruvate + a [pyruvate dehydrogenase E2 protein] N6-lipoyl-L-lysine + H+ => a [pyruvate dehydrogenase E2 protein] N6-S-acetyldihydrolipoyl-L-lysine + CO2  (cytosol)
   Genes: (LF82_0014) or (LF82_1694)

3. Pyruvate dehydrogenase (cytochrome)
   coenzyme A + a [pyruvate dehydrogenase E2 protein] N6-S-acetyldihydrolipoyl-L-lysine => acetyl-CoA + a [pyruvate dehydrogenase E2 protein] N6-dihydrolipoyl-L-lysine  (cytosol)
   Genes: LF82_1694

Genes: LF82_1694, LF82_1218, LF82_0014

Subsystem: pyruvate decarboxylation to acetyl CoA